Fatty acid synthesis in Lactobacillus crispatus ST1
Subsystem of EMBL GEMs Lactobacillus crispatus ST1, a genome-scale metabolic model of Lactobacillus crispatus ST1. It holds 6 reactions.
The model file names no subsystems; reactions are grouped by the subsystem or pathway that their identifiers have in BiGG, VMH, KEGG or MetaCyc, so a group may be only a fragment of its pathway.

reaction | equation | compartment | EC | gene rule | PMID
Fatty acid biosynthesis (n-C14:0) | Dodecanoyl-ACP (n-C12:0ACP) + 3 H+ + Malonyl-[acyl-carrier protein] + 2 NADPH => Acyl carrier protein + CO2 + H2O + Myristoyl-ACP (n-C14:0ACP) + 2 NADP+ | cytosol | - | - | -
Fatty acid biosynthesis (n-C16:0) | 3 H+ + Malonyl-[acyl-carrier protein] + Myristoyl-ACP (n-C14:0ACP) + 2 NADPH => Acyl carrier protein + CO2 + H2O + 2 NADP+ + Palmitoyl-ACP (n-C16:0ACP) | cytosol | - | - | -
Fatty acid biosynthesis (n-C18:0) | 3 H+ + Malonyl-[acyl-carrier protein] + 2 NADPH + Palmitoyl-ACP (n-C16:0ACP) => Acyl carrier protein + CO2 + H2O + 2 NADP+ + Octadecanoyl-ACP (n-C18:0ACP) | cytosol | - | - | -
Fatty acid biosynthesis (n-C18:1) | 2 H+ + Malonyl-[acyl-carrier protein] + NADPH + Palmitoyl-ACP (n-C16:0ACP) => Acyl carrier protein + CO2 + H2O + NADP+ + Cis-octadec-11-enoyl-[acyl-carrier protein] (n-C18:1) | cytosol | - | - | -
Fatty acid biosynthesis (n-C16:1) | 2 H+ + Malonyl-[acyl-carrier protein] + Myristoyl-ACP (n-C14:0ACP) + NADPH => Acyl carrier protein + CO2 + H2O + Cis-hexadec-9-enoyl-[acyl-carrier protein] (n-C16:1) + NADP+ | cytosol | - | - | -
Fatty acid biosynthesis (n-C14:1) | Dodecanoyl-ACP (n-C12:0ACP) + 2 H+ + Malonyl-[acyl-carrier protein] + NADPH => Acyl carrier protein + CO2 + H2O + NADP+ + Cis-tetradec-7-enoyl-[acyl-carrier protein] (n-C14:1) | cytosol | - | - | -